Propanoate metabolism in Lacticaseibacillus saniviri JCM 17471 = DSM 24301
Subsystem of Lactobacillus saniviri JCM 17471 = DSM 24301 (Tjmoutinho/Lactobacillus), a genome-scale metabolic model of Lacticaseibacillus saniviri JCM 17471 = DSM 24301. It holds 10 reactions and 13 genes.
The model file names no subsystems; reactions are grouped by the subsystem or pathway that their identifiers have in BiGG, VMH, KEGG or MetaCyc, so a group may be only a fragment of its pathway.

reaction | equation | compartment | EC | gene rule | PMID
rxn00678_c: (S)-2-Methyl-3-oxopropanoyl-CoA:pyruvate carboxyltransferase | Pyruvate + D-methylmalonyl-CoA <-> Oxaloacetate + Propionyl-CoA | cytosol | 2.1.3.1 | 1293598_._3_._peg_._130 | -
rxn00258_c: Malonyl-CoA:pyruvate carboxytransferase | Pyruvate + Malonyl-CoA <-> Acetyl-CoA + Oxaloacetate | cytosol | 2.1.3.1 | 1293598_._3_._peg_._130 | -
rxn04794_c: propanoyl-CoA:formate C-propanoyltransferase | CoA + 2-Oxobutyrate <-> Formate + Propionyl-CoA | cytosol | 2.3.1.-, 2.3.1.54 | 1293598_._3_._peg_._149 | -
rxn00670_c: propanoyl-CoA:phosphate propanoyltransferase | Phosphate + Propionyl-CoA <-> CoA + Propionyl phosphate | cytosol | 2.3.1.-, 2.3.1.222, 2.3.1.8 | 1293598_._3_._peg_._1096 | -
rxn00985_c: ATP:propanoate phosphotransferase | ATP + Propionate <-> ADP + Propionyl phosphate | cytosol | 2.7.2.1, 2.7.2.15 | 1293598_._3_._peg_._1058 or 1293598_._3_._peg_._1740 | -
rxn00532_c: 3-oxopropanoate:NADP+ oxidoreductase (CoA-malonylating) | NADP + CoA + 3-Oxopropanoate <-> NADPH + H+ + Malonyl-CoA | cytosol | 1.2.1.-, 1.2.1.18, 1.2.1.75 | 1293598_._3_._peg_._2445 | -
rxn00748_c: glycerone-phosphate phosphate-lyase (methylglyoxal-forming) | Glycerone-phosphate -> Phosphate + 2-Oxopropanal | cytosol | 4.2.3.3 | 1293598_._3_._peg_._898 or 1293598_._3_._peg_._899 | -
rxn01995_c: (S)-Methylmalonyl-CoA hydrolase | H2O + D-methylmalonyl-CoA <-> CoA + H+ + Methylmalonate | cytosol | 3.1.2.17 | 1293598_._3_._peg_._1252 | -
rxn01710_c: Propane-1,3-diol:NAD+ 1-oxidoreductase | NADH + H+ + Propanal <-> NAD + Optal | cytosol | 1.1.1.1, 1.1.1.202 | 1293598_._3_._peg_._589 or 1293598_._3_._peg_._590 | -
rxn00741_c: 2-Hydroxybutyrate:NAD+ oxidoreductase | NAD + 2-Hydroxybutyrate <-> NADH + H+ + 2-Oxobutyrate | cytosol | 1.1.1.27 | 1293598_._3_._peg_._2474 or 1293598_._3_._peg_._2588 | -